Pathway: Tryptophan metabolism - Haloferax volcanii wsp1
KEGG pathway hale00380
Organism: Haloferax volcanii wsp1 (Prokaryotes > Archaea > Methanobacteriota > Haloferax)
Derived from the reference map by orthology, which does not show that the pathway is active here.
Class: Metabolism > Amino acid metabolism

[Reactions]
* 3-Hydroxy-L-kynurenine => 3-Hydroxyanthranilate. 3-Hydroxy-L-kynurenine + H2O <=> 3-Hydroxyanthranilate + L-Alanine (R02668, EC 3.7.1.3). Catalysed by kynureninase: kynU (G3A49_15935).
* L-Tryptophan => Indole. L-Tryptophan + H2O <=> Indole + Pyruvate + Ammonia (R00673, EC 4.1.99.1). Catalysed by tryptophanase: G3A49_00430.
* 3-Hydroxyanthranilate => Cinnavalininate. 2 3-Hydroxyanthranilate + 4 Oxygen <=> Cinnavalininate + 2 Superoxide + 2 Hydrogen peroxide + 2 H+ (R02670, EC 1.11.1.21). Catalysed by catalase-peroxidase: katG (G3A49_11940).
* Indole-3-acetaldehyde => Indole-3-acetate. Indole-3-acetaldehyde + NAD+ + H2O <=> Indole-3-acetate + NADH + H+ (R02678, EC 1.2.1.3). Catalysed by aldehyde dehydrogenase (NAD+): G3A49_07225, G3A49_09150.
* L-Formylkynurenine => Formylanthranilate. L-Formylkynurenine + H2O <=> Formylanthranilate + L-Alanine (R03936, EC 3.7.1.3). Catalysed by kynureninase: kynU.
* L-Kynurenine => Anthranilate. L-Kynurenine + H2O <=> Anthranilate + L-Alanine (R00987, EC 3.7.1.3). Catalysed by kynureninase: kynU.
* 2-Oxoadipate => Glutaryl-CoA. 2-Oxoadipate + CoA + NAD+ <=> Glutaryl-CoA + CO2 + NADH + H+ (R01933, EC 1.2.1.-). Catalysed by dihydrolipoyl dehydrogenase: lpdA (G3A49_00100).
* Glutaryl-CoA => Crotonoyl-CoA. Glutaryl-CoA + Electron-transferring flavoprotein <=> Crotonoyl-CoA + Reduced electron-transferring flavoprotein + CO2 (R02488, EC 1.3.8.6). Catalysed by glutaryl-CoA dehydrogenase: G3A49_01435.
* Acetoacetyl-CoA => Acetyl-CoA. 2 Acetyl-CoA <=> CoA + Acetoacetyl-CoA (R00238, EC 2.3.1.9). Catalysed by acetyl-CoA C-acetyltransferase: G3A49_04200, G3A49_05715, G3A49_08355.
* 5-Hydroxyindoleacetaldehyde => 5-Hydroxyindoleacetate. 5-Hydroxyindoleacetaldehyde + NAD+ + H2O <=> 5-Hydroxyindoleacetate + H+ + NADH (R04903, EC 1.2.1.3). Catalysed by aldehyde dehydrogenase (NAD+): G3A49_07225, G3A49_09150.
